One subsystem of The Consensus Genome-Scale Metabolic Model of Yeast (hongzhonglu/digital_cell_course), a genome-scale metabolic model of Saccharomyces cerevisiae S288C: 8 reactions and 8 genes.

- 3-hydroxy-3-methylglutaryl-CoA + 2 H+ + 2 NADPH → (R)-mevalonate + CoA + 2 NADP(+) in the cytoplasm. hydroxymethylglutaryl CoA reductase (EC 1.1.1.34), encoded by HMG2 or HMG1. alternative MetaNetX ID MNXR100659 (PR #220)
- (R)-mevalonate + ATP → (R)-5-phosphomevalonic acid + ADP + H+ in the cytoplasm. mevalonate kinase (atp) (EC 2.7.1.36), encoded by ERG12.
- (R)-5-phosphomevalonic acid + ATP → (R)-5-diphosphomevalonic acid + ADP in the cytoplasm. phosphomevalonate kinase (EC 2.7.4.2), encoded by ERG8.
- (R)-5-diphosphomevalonic acid + ATP → ADP + CO2 + isopentenyl diphosphate + phosphate in the cytoplasm. mevalonate pyrophoshate decarboxylase (EC 4.1.1.33), encoded by MVD1.
- isopentenyl diphosphate + prenyl diphosphate(3-) → diphosphate + geranyl diphosphate in the cytoplasm. dimethylallyltranstransferase (EC 2.5.1.1, 2.5.1.10), encoded by ERG20.
- geranyl diphosphate + isopentenyl diphosphate → farnesyl diphosphate + diphosphate in the cytoplasm. geranyltranstransferase (EC 2.5.1.1, 2.5.1.10), encoded by ERG20.
- isopentenyl diphosphate ⇌ prenyl diphosphate(3-) in the cytoplasm. isopentenyl-diphosphate D-isomerase (EC 5.3.3.2), encoded by IDI1.
- acetoacetyl-CoA + acetyl-CoA + H2O → 3-hydroxy-3-methylglutaryl-CoA + CoA + H+ in the mitochondrion. hydroxymethylglutaryl CoA synthase (EC 2.3.3.10), encoded by ERG13.

Subsystem: Terpenoid backbone biosynthesis